One subsystem of AOryzifermentans (Anna-cell/mimeco), a genome-scale metabolic model of an organism or community that the file does not name: 4 reactions and 4 genes.

reaction | equation | compartment | EC | gene rule | PMID
2,5-dihydroxypyridine:oxygen 5,6-oxidoreductase | O2 + 2,5-Dihydroxypyridine => H+ + N-Formyl maleamic acid | cytosol | 1.13.11.9 | WP_089179666.1 | -
N-formylmaleamic acid amidohydrolase | H2O + N-Formyl maleamic acid => H+ + Formate + Maleamate | cytosol | 3.5.1.106 | WP_089179664.1 | -
maleamate amidohydrolase | H2O + Maleamate => NH3 + Maleate | cytosol | 3.5.1.107 | WP_089179665.1 | -
Maleate cis-trans-isomerase | Maleate <=> Fumarate | cytosol | 5.2.1.1 | WP_089179663.1 | -

Subsystem: nicotine degradation III (VPP pathway)